Cholesterol metabolism in Homo sapiens
Subsystem of blankName (saracardoso/Metabolic_Models), a genome-scale metabolic model of Homo sapiens. It holds 57 reactions and 31 genes.

1. MAR01437, EC 2.3.3.10
   acetoacetyl-CoA + acetyl-CoA + H2O -> CoA + H+ + HMG-CoA  (cytosol)
   Genes: HMGCS1
   Evidence: PMID 7913309, 11087424, 11108725, 1358203, 7893153

2. MAR01451, EC 4.1.1.33
   (R)-5-diphosphomevalonate + ATP -> ADP + CO2 + isopentenyl-pPP + Pi  (cytosol)
   Genes: MVD
   Evidence: PMID 8626466, 11108725, 12121718, 12520181, 12736493, 12913254, 14972328, 15467276, 17180682, 8626466, 9375384

3. MAR01457, EC 2.5.1.1, 2.5.1.10, 2.5.1.29
   dimethylallyl-PP + isopentenyl-pPP -> geranyl-PP + PPi  (cytosol)
   Genes: GGPS1 or FDPS
   Evidence: PMID 10026212, 9741684, 16684881, 11108725, 12121718, 17180682, 7295734, 8119922, 8188698

4. MAR01460, EC 2.5.1.1, 2.5.1.10, 2.5.1.29
   geranyl-PP + isopentenyl-pPP -> farnesyl-PP + PPi  (cytosol)
   Genes: GGPS1 or FDPS
   Evidence: PMID 10026212, 9741684, 16684881, 11108725, 12121718, 17180682, 7295734, 8119922, 8188698

5. MAR01531, EC 1.14.13.15
   H+ + NADH + O2 + provitamin D3 -> 27alpha-hydroxy-7-dehydrocholesterol + H2O + NAD+  (cytosol)
   Genes: CYP27A1
   Evidence: PMID 11254748, 12581873

6. MAR01570, EC 1.3.1.72
   H+ + NADPH + zymosterol -> cholestenol + NADP+  (cytosol)
   Genes: DHCR24
   Evidence: PMID 12162789, 9291139, 9638657

7. MAR01577, EC 4.1.3.4
   HMG-CoA -> acetoacetate + acetyl-CoA  (mitochondria)
   Genes: HMGCL or HMGCLL1
   Evidence: PMID 8440722, 164460, 8440722 Closed in the default model.

8. MAR01576, EC 6.2.1.16
   acetoacetate + ATP + CoA -> acetoacetyl-CoA + AMP + PPi  (mitochondria)
   Genes: AACS
   Evidence: PMID 4073493

9. MAR03105, EC 2.3.1.9
   acetoacetyl-CoA + CoA <-> 2 acetyl-CoA  (peroxisome)
   Genes: ACAT2
   Evidence: PMID 10064897, 10806397, 1121274, 11330060, 15733928, 1679347, 16927236, 17236799, 1735445, 1979337, 3194209, 6131897, 6378901, 7911016, 8241273

10. MAR04630, EC 1.1.1.34
   2 H+ + HMG-CoA + 2 NADPH -> (R)-mevalonate + CoA + 2 NADP+  (peroxisome)
   Genes: HMGCR
   Evidence: PMID 10698924, 11108725, 12454262, 3745272, 3883347

11. Mevalonate Kinase (ATP) (MAR01520), EC 2.7.1.36
   (R)-mevalonate + ATP -> ADP + H+ + (R)-5-phosphomevalonate  (peroxisome)
   Genes: MVK
   Evidence: PMID 11111079

12. Phosphomevalonate Kinase (MAR01628), EC 2.7.4.2
   ATP + (R)-5-phosphomevalonate -> ADP + (R)-5-diphosphomevalonate  (peroxisome)
   Genes: PMVK
   Evidence: PMID 11111079

13. Diphosphomevalonate Decarboxylase (MAR00441), EC 4.1.1.33
   ATP + (R)-5-diphosphomevalonate -> ADP + CO2 + isopentenyl-pPP + Pi  (peroxisome)
   Genes: MVD
   Evidence: PMID 8188698

14. Dimethylallyltranstransferase (MAR00285), EC 2.5.1.1
   isopentenyl-pPP + dimethylallyl-PP -> PPi + geranyl-PP  (peroxisome)
   Genes: FDPS
   Evidence: PMID 8188698

15. Geranyltranstransferase (MAR01397), EC 2.5.1.10
   isopentenyl-pPP + geranyl-PP -> PPi + farnesyl-PP  (peroxisome)
   Genes: FDPS
   Evidence: PMID 8188698

16. Isopentenyl-Diphosphate D-Isomerase (MAR01468), EC 5.3.3.2
   isopentenyl-pPP <-> dimethylallyl-PP  (peroxisome)
   Genes: IDI1 or IDI2
   Evidence: PMID 11111079

17. Hydroxymethylglutaryl Coenzyme A Lyase (MAR01449), EC 4.1.3.4
   HMG-CoA -> acetyl-CoA + acetoacetate  (peroxisome)
   Genes: HMGCL
   Evidence: PMID 11111079

18. Cytochrome P450 Lanosterol 14-Alpha-Demethylase (NADP) (MAR01497), EC 1.14.14.1
   2 H+ + lanosterol + 3 NADPH + 3 O2 -> 4,4-dimethyl-5alpha-cholesta-8,14,24-trien-3beta-ol + formate + 4 H2O + 3 NADP+  (cytosol)
   Genes: CYP4F8
   Evidence: PMID 10405341

19. Cholesterol Monooxygenase (MAR01578)
   cholesterol + H+ + NADPH + O2 -> H2O + NADP+ + 20-hydroxycholesterol  (mitochondria)
   Evidence: PMID 1525048 Closed in the default model.

20. Squalene Synthase (MAR01715), EC 2.5.1.21
   H+ + NADPH + 2 farnesyl-PP -> NADP+ + 2 PPi + squalene  (endoplasmic reticulum)
   Genes: FDFT1
   Evidence: PMID 1318747

21. Squalene Epoxidase, Endoplasmic Reticular (NADP) (MAR01714), EC 1.14.99.7
   H+ + NADPH + O2 + squalene -> H2O + NADP+ + squalene 2,3-oxide  (endoplasmic reticulum)
   Genes: SQLE
   Evidence: PMID 1964954

22. Lanosterol Synthase (MAR01498), EC 5.4.99.7
   squalene 2,3-oxide -> lanosterol  (endoplasmic reticulum)
   Genes: LSS
   Evidence: PMID 17925399, 17925400, 18830876, 18830877

23. Lanosterol, NADPH:Oxygen Oxidoreductase (14-Methyl Cleaving) (MAR02200), EC 1.14.13.70
   2 H+ + 3 NADPH + 3 O2 + lanosterol -> formate + 4 H2O + 3 NADP+ + 4,4-dimethyl-5alpha-cholesta-8,14,24-trien-3beta-ol  (endoplasmic reticulum)
   Genes: CYP51A1
   Evidence: PMID 11969204, 7946524

24. C-14 Sterol Reductase (MAR00101), EC 1.3.1.70
   H+ + NADPH + 4,4-dimethyl-5alpha-cholesta-8,14,24-trien-3beta-ol -> NADP+ + 14-demethyllanosterol  (endoplasmic reticulum)
   Genes: TM7SF2
   Evidence: PMID 16784888

25. C-4 Sterol Methyl Oxidase (4, 4-Dimethylzymosterol) (MAR00116), EC 4.2.1.17
   3 H+ + 3 NADPH + 3 O2 + 14-demethyllanosterol -> 4 H2O + 3 NADP+ + 4alpha-carboxy-4beta-methyl-5alpha-cholesta-8,24-dien-3beta-ol  (endoplasmic reticulum)
   Genes: MSMO1

26. C-3 Sterol Dehydrogenase (4-Methylzymosterol) (MAR00113)
   NADP+ + 4alpha-carboxy-4beta-methyl-5alpha-cholesta-8,24-dien-3beta-ol -> CO2 + H+ + NADPH + 3-keto-4-methylzymosterol  (endoplasmic reticulum)
   Genes: NSDHL
   Evidence: PMID 10710235, 14506130

27. C-4 Methyl Sterol Oxidase (MAR00117)
   NADP+ + O2 + 3-keto-4-methylzymosterol -> CO2 + H+ + NADPH + Zymosterol Intermediate 2  (endoplasmic reticulum)
   Genes: NSDHL

28. C-3 Sterol Keto Reductase (Zymosterol) (MAR00115), EC 4.2.1.17
   H+ + NADPH + Zymosterol Intermediate 2 -> NADP+ + zymosterol  (endoplasmic reticulum)
   Genes: HSD17B4
   Evidence: PMID 12829805

29. 3-Beta-Hydroxysteroid-Delta (8), Delta (7)-Isomerase (MAR00443), EC 5.3.3.5
   zymosterol -> 5alpha-cholesta-7,24-dien-3beta-ol  (endoplasmic reticulum)
   Genes: EBP
   Evidence: PMID 10391219

30. Lathosterol Oxidase (MAR01508), EC 1.3.3.2
   H+ + NADPH + O2 + 5alpha-cholesta-7,24-dien-3beta-ol -> 2 H2O + NADP+ + 7-dehydrodesmosterol  (endoplasmic reticulum)
   Genes: SC5D
   Evidence: PMID 10344195

31. 7-Dehydrocholesterol Reductase (MAR00227), EC 1.3.1.21
   H+ + NADPH + 7-dehydrodesmosterol -> NADP+ + desmosterol  (endoplasmic reticulum)
   Genes: DHCR7
   Evidence: PMID 9465114

32. 24-Dehydrocholesterol Reductase [Precursor] (MAR00222), EC 2.3.1.42
   FADH2 + desmosterol -> cholesterol + FAD  (endoplasmic reticulum)
   Genes: DHCR24
   Evidence: PMID 17984220, 19520779, 19520780

33. Desmosterol Reductase (MAR08218)
   H+ + NADPH + desmosterol -> cholesterol + NADP+  (endoplasmic reticulum)
   Genes: DHCR24
   Evidence: PMID 17015489, 18216769, 6833883, 11229876

34. Lanosterol D24-Reductase (MAR02206), EC 1.3.1.72
   NADP+ + lathosterol <-> H+ + NADPH + 5alpha-cholesta-7,24-dien-3beta-ol  (endoplasmic reticulum)
   Genes: DHCR24
   Evidence: PMID 7946524

35. Delta24-Sterol Reductase (MAR02337), EC 1.3.1.72
   H+ + NADPH + zymosterol <-> NADP+ + cholestenol  (endoplasmic reticulum)
   Genes: DHCR24
   Evidence: PMID 12162789, 9291139, 9638657

36. 3-Beta-Hydroxysteroid-Delta (8), Delta (7)-Isomerase (MAR00445), EC 5.3.3.5
   cholestenol -> lathosterol  (endoplasmic reticulum)
   Genes: EBP
   Evidence: PMID 10391219

37. Lathosterol Oxidase (MAR01510), EC 1.3.3.2
   H+ + NADPH + O2 + lathosterol -> 2 H2O + NADP+ + provitamin D3  (endoplasmic reticulum)
   Genes: SC5D or CYP7A1
   Evidence: PMID 10344195

38. 7-Dehydrocholesterol Reductase (MAR00228), EC 1.3.1.21
   H+ + NADPH + provitamin D3 -> cholesterol + NADP+  (endoplasmic reticulum)
   Genes: DHCR7
   Evidence: PMID 15670717

39. 5Alpha-Cholest-7-En-3Beta-Ol Delta7-Delta8-Isomerase (MAR02339), EC 5.3.3.5
   lathosterol <-> cholestenol  (endoplasmic reticulum)
   Genes: EBP
   Evidence: PMID 12133002, 4475632, 5810070

40. C-4 Methyl Sterol Oxidase (MAR00118)
   NAD+ + O2 + 3-keto-4-methylzymosterol -> CO2 + H+ + NADH + Zymosterol Intermediate 2  (endoplasmic reticulum)
   Genes: MSMO1 or NSDHL

41. Hydroxysteroid (17-Beta) Dehydrogenase 7 (MAR02301), EC 1.1.1.270
   3 H+ + NADP+ + 3-keto-4-methylzymosterol <-> NADPH + 4alpha-methylzymosterol  (endoplasmic reticulum)
   Genes: HSD17B7
   Evidence: PMID 10544267, 12732193, 12829805

42. Biosynthesis of Steroids Enzyme Catalyzed (MAR02302)
   2 H2O + 4alpha-methylzymosterol -> CO2 + 6 H+ + zymosterol  (endoplasmic reticulum)
   Evidence: PMID 11108725

43. C-3 Sterol Dehydrogenase (4-Methylzymosterol) (MAR00114)
   NAD+ + 4alpha-carboxy-4beta-methyl-5alpha-cholesta-8,24-dien-3beta-ol -> CO2 + H+ + NADH + 3-keto-4-methylzymosterol  (endoplasmic reticulum)
   Genes: NSDHL
   Evidence: PMID 12829805

44. 4, 4-Dimethyl-5A-Cholesta-8, 24-Dien-3B-Ol:NADP+ D14-Oxidoreductase (MAR02199), EC 1.3.1.70
   NADP+ + 14-demethyllanosterol <-> H+ + NADPH + 4,4-dimethyl-5alpha-cholesta-8,14,24-trien-3beta-ol  (endoplasmic reticulum)
   Genes: TM7SF2
   Evidence: PMID 11969204, 7946524

45. Methylsterol Monooxygenase (MAR02300), EC 1.14.13.72
   H+ + NADPH + 2 O2 + 14-demethyllanosterol -> 2 H2O + NADP+ + 4alpha-carboxy-4beta-methyl-5alpha-cholesta-8,24-dien-3beta-ol  (endoplasmic reticulum)
   Evidence: PMID 14653780, 6299366, 7430141

46. Presqualene Diphosphate:Farnesyl-Diphosphate Farnesyltransferase (MAR02147), EC 2.5.1.21
   H+ + NADPH + presqualene-PP <-> NADP+ + PPi + squalene  (endoplasmic reticulum)
   Genes: FDFT1
   Evidence: PMID 10449533, 1527001, 7864626, 8509416

47. Farnesyl-Diphosphate:Farnesyl-Diphosphate Farnesyltransferase (MAR02026), EC 2.5.1.21
   2 farnesyl-PP <-> PPi + presqualene-PP  (endoplasmic reticulum)
   Genes: FDFT1
   Evidence: PMID 11108725, 1527001, 17180682, 7864626, 8509416

48. RE3180C (MAR03536)
   3 24,25-dihydrolanosterol + CO2 <-> 2 H2O + 3 4,4-Dimethylcholesta-8(9),14-Dien-3Beta-Ol + 4 One Carbon Unit  (cytosol)
   Evidence: PMID 11111101

49. Delta14-Sterol Reductase (MAR03420), EC 1.3.1.70
   H+ + NADPH + 4,4-Dimethylcholesta-8(9),14-Dien-3Beta-Ol <-> 4,4-dimethyl-5alpha-cholesta-8-en-3-beta-ol + NADP+  (cytosol)
   Genes: TM7SF2
   Evidence: PMID 11111101

50. RE3181C (MAR03598)
   CO2 + 3 lanosterol -> 3 4,4-dimethyl-5alpha-cholesta-8,14,24-trien-3beta-ol + 2 H2O + 4 One Carbon Unit  (cytosol)
   Evidence: PMID 11111101

51. Hydrolysis of 1-Gamma-Linolenoyl-Cholesterol, Cholesterol-Ester (18:3, Delta 6, 9, 12) (MAR09942), EC 3.1.1.13
   H2O + 1-Gamma-Linolenoyl-Cholesterol, Cholesterol-Ester (18:3, Delta 6, 9, 12) -> cholesterol + gamma-linolenate + H+  (lysosome)
   Genes: LIPA or CEL
   Evidence: PMID 377822 Closed in the default model.

52. Hydrolysis of 1-Linoleoyl-Cholesterol, Cholesterol-Ester (18:2, Delta 9, 12) (MAR09943), EC 3.1.1.13
   H2O + 1-Linoleoyl-Cholesterol, Cholesterol-Ester (18:2, Delta 9, 12) -> cholesterol + H+ + linoleate  (lysosome)
   Genes: LIPA or CEL
   Evidence: PMID 377822 Closed in the default model.

53. Hydrolysis of 1-Vaccenoyl-Cholesterol, Cholesterol-Ester (18:1, Delta 11) (MAR09944), EC 3.1.1.13
   H2O + 1-Vaccenoyl-Cholesterol, Cholesterol-Ester (18:1, Delta 11) -> cholesterol + cis-vaccenic acid + H+  (lysosome)
   Genes: LIPA or CEL
   Evidence: PMID 377822 Closed in the default model.

54. Hydrolysis of 1-Timnodnoyl-Cholesterol, Cholesterol-Ester (20:5, Delta 5, 8, 11, 14, 17) (MAR09945), EC 3.1.1.13
   H2O + 1-Timnodnoyl-Cholesterol, Cholesterol-Ester (20:5, Delta 5,8,11,14,17) -> cholesterol + EPA + H+  (lysosome)
   Genes: LIPA or CEL
   Evidence: PMID 377822 Closed in the default model.

55. Hydrolysis of Cholesteryl Arachidonate, Cholesterol-Ester (20:4, Delta 5, 8, 11, 14) (MAR09946), EC 3.1.1.13
   H2O + Cholesteryl Arachidonate, Cholesterol-Ester (20:4, Delta 5,8,11,14) -> arachidonate + cholesterol + H+  (lysosome)
   Genes: LIPA or CEL
   Evidence: PMID 377822 Closed in the default model.

56. Hydrolysis of Cholesteryl Docosahexanoate, Cholesterol-Ester (22:6, Delta 4, 7, 10, 13, 16, 19) (MAR09947), EC 3.1.1.13
   H2O + Cholesteryl Docosahexanoate, Cholesterol-Ester (22:6, Delta 4,7,10,13,16,19) -> cholesterol + DHA + H+  (lysosome)
   Genes: LIPA or CEL
   Evidence: PMID 377822 Closed in the default model.

57. Formation of Mevalonate-Lactone (MAR11506)
   (R)-mevalonate + H+ -> H2O + Mevalonate-Lactone  (cytosol)
   Evidence: PMID 11522061 Closed in the default model.

Genes: HMGCS1, MVD, GGPS1, FDPS, CYP27A1, DHCR24, AACS, HMGCL, HMGCLL1, ACAT2, HMGCR, TM7SF2, NSDHL, HSD17B4, MSMO1, DHCR7, EBP, IDI1, IDI2, CYP4F8, LSS, SC5D, CYP7A1, MVK, PMVK, SQLE, FDFT1, CYP51A1, HSD17B7, LIPA, CEL